# Metabolic pathways - Leuconostoc pseudomesenteroides (part 4 of 4)
KEGG pathway lpse01100
Organism: Leuconostoc pseudomesenteroides (Prokaryotes > Bacteria > Bacilli > Leuconostoc)
Projected from a reference pathway through KEGG orthologs, so not all of it need apply to this organism.

## Further reactions
NAD+ <=> Nicotinamide. NAD+ + Histone N6-acetyl-L-lysine + H2O <=> Nicotinamide + Histone-L-lysine + O-Acetyl-ADP-ribose + H+ (R10633, EC 2.3.1.286). Catalysed by NAD-dependent protein deacetylase/lipoamidase: FGL85_00375.
NAD+ <=> Nicotinamide. NAD+ + Protein N6-acetyl-L-lysine + H2O <=> Nicotinamide + Protein lysine + O-Acetyl-ADP-ribose + H+ (R10634, EC 2.3.1.286). Catalysed by NAD-dependent protein deacetylase/lipoamidase: FGL85_00375.
dGDP <=> dGTP. dGTP + Pyruvate <=> dGDP + Phosphoenolpyruvate (R01858, EC 2.7.1.40). Catalysed by pyruvate kinase: pyk.
dGDP <=> dGMP. ATP + dGMP <=> ADP + dGDP (R02090, EC 2.7.4.8). Catalysed by guanylate kinase: FGL85_03500, FGL85_10720.
dCDP <=> dCMP. ATP + dCMP <=> ADP + dCDP (R01665, EC 2.7.4.25). Catalysed by CMP/dCMP kinase: FGL85_08795.
L-Alanine <=> D-Alanine (R00401, EC 5.1.1.1). Catalysed by alanine racemase: alr (FGL85_02865), alr (FGL85_03630), alr (FGL85_04505).
2,3-Dihydroxytoluene <=> 2-Hydroxy-6-keto-2,4-heptadienoate. 2,3-Dihydroxytoluene + Oxygen <=> 2-Hydroxy-6-keto-2,4-heptadienoate (R04089, EC 1.13.11.2). Catalysed by catechol 2,3-dioxygenase: FGL85_10910.
Indole <=> L-Tryptophan. L-Serine + Indole <=> L-Tryptophan + H2O (R00674, EC 4.2.1.20). Catalysed by tryptophan synthase alpha chain: FGL85_07860; tryptophan synthase beta chain: trpB.
Pyridoxamine phosphate <=> Pyridoxamine. ATP + Pyridoxamine <=> ADP + Pyridoxamine phosphate (R02493, EC 2.7.1.35). Catalysed by pyridoxine kinase: FGL85_04985, FGL85_06660.
D-Glucono-1,5-lactone <=> beta-D-Glucose. beta-D-Glucose + NAD+ <=> D-Glucono-1,5-lactone + NADH + H+ (R01520, EC 1.1.1.47). Catalysed by glucose 1-dehydrogenase: FGL85_02085.
D-Glucono-1,5-lactone <=> beta-D-Glucose. beta-D-Glucose + NADP+ <=> D-Glucono-1,5-lactone + NADPH + H+ (R01521, EC 1.1.1.47). Catalysed by glucose 1-dehydrogenase: FGL85_02085.
D-Gluconic acid <=> 6-Phospho-D-gluconate. ATP + D-Gluconic acid <=> ADP + 6-Phospho-D-gluconate (R01737, EC 2.7.1.12). Catalysed by gluconokinase: gntK (FGL85_05285).
2-Dehydro-3-deoxy-D-gluconate <=> (4S)-4,6-Dihydroxy-2,5-dioxohexanoate. 2-Dehydro-3-deoxy-D-gluconate + NAD+ <=> (4S)-4,6-Dihydroxy-2,5-dioxohexanoate + NADH + H+ (R01542, EC 1.1.1.127). Catalysed by 2-dehydro-3-deoxy-D-gluconate 5-dehydrogenase: FGL85_07075.
Thiamine <=> 5-(2-Hydroxyethyl)-4-methylthiazole + 4-Amino-5-hydroxymethyl-2-methylpyrimidine. Thiamine + H2O <=> 4-Amino-5-hydroxymethyl-2-methylpyrimidine + 5-(2-Hydroxyethyl)-4-methylthiazole + H+ (R02133, EC 3.5.99.2). Catalysed by thiaminase (transcriptional activator TenA): FGL85_04845, FGL85_08100, tenA (FGL85_08680).
4-Amino-5-aminomethyl-2-methylpyrimidine <=> 4-Amino-5-hydroxymethyl-2-methylpyrimidine. 4-Amino-5-aminomethyl-2-methylpyrimidine + H2O <=> 4-Amino-5-hydroxymethyl-2-methylpyrimidine + Ammonia (R09993, EC 3.5.99.2). Catalysed by thiaminase (transcriptional activator TenA): FGL85_04845, FGL85_08100, tenA.
Thymidine <=> dTMP. ATP + Thymidine <=> ADP + dTMP (R01567, EC 2.7.1.21). Catalysed by thymidine kinase: FGL85_03770.
Biotin <=> Biotinyl-5'-AMP. ATP + Biotin <=> Diphosphate + Biotinyl-5'-AMP (R01074, EC 6.3.4.15). Catalysed by BirA family transcriptional regulator, biotin operon repressor / biotin---[acetyl-CoA-carboxylase] ligase: FGL85_03025.
Biotinyl-5'-AMP <=> Holo-[carboxylase]. Biotinyl-5'-AMP + Apo-[carboxylase] <=> AMP + Holo-[carboxylase] (R05145, EC 6.3.4.15). Catalysed by BirA family transcriptional regulator, biotin operon repressor / biotin---[acetyl-CoA-carboxylase] ligase: FGL85_03025.
HCO3- <=> CO2. HCO3- + H+ <=> CO2 + H2O (R10092, EC 4.2.1.1). Catalysed by carbonic anhydrase: FGL85_02315.
Starch <=> Dextrin. Starch <=> Dextrin + Maltose (R02112, EC 3.2.1.133). Catalysed by cyclomaltodextrinase / maltogenic alpha-amylase / neopullulanase: FGL85_08955.
Cyclomaltodextrin <=> Maltodextrin. Cyclomaltodextrin + H2O <=> Maltodextrin (R03122, EC 3.2.1.54). Catalysed by cyclomaltodextrinase / maltogenic alpha-amylase / neopullulanase: FGL85_08955.
Maltodextrin <=> Maltose. Maltodextrin + H2O <=> Maltose (R11262, EC 3.2.1.133). Catalysed by cyclomaltodextrinase / maltogenic alpha-amylase / neopullulanase: FGL85_08955.
Maltose <=> D-Glucose. Maltose + H2O <=> 2 D-Glucose (R00028, EC 3.2.1.20). Catalysed by alpha-glucosidase: FGL85_08965.
Maltose <=> D-Glucose. Maltose + Orthophosphate <=> D-Glucose + beta-D-Glucose 1-phosphate (R01555, EC 2.4.1.8). Catalysed by maltose phosphorylase: FGL85_08915.
Tetrahydrobiopterin <=> 7,8-Dihydrobiopterin. Tetrahydrobiopterin + NADP+ <=> 7,8-Dihydrobiopterin + NADPH + H+ (R11765, EC 1.5.1.3). Catalysed by dihydrofolate reductase: FGL85_06695.
Naringenin <=> Naringenin 7-O-beta-D-glucoside. Naringenin 7-O-beta-D-glucoside + H2O <=> Naringenin + beta-D-Glucose (R13081, EC 3.2.1.21). Catalysed by beta-glucosidase: FGL85_06985.
(S)-4-Hydroxymandelonitrile <=> Dhurrin. Dhurrin + H2O <=> (S)-4-Hydroxymandelonitrile + beta-D-Glucose (R10035, EC 3.2.1.21). Catalysed by beta-glucosidase: FGL85_06985.
Reduced FMN <=> FMN. Reduced FMN + NADP+ <=> FMN + NADPH + H+ (R05706, EC 1.5.1.39). Catalysed by FMN reductase [NAD(P)H]: FGL85_04270.
Propanoate <=> Propanoyl phosphate. ATP + Propanoate <=> ADP + Propanoyl phosphate (R01353, EC 2.7.2.1). Catalysed by acetate kinase: FGL85_04770, FGL85_06615.
myo-Inositol 4-phosphate <=> myo-Inositol. myo-Inositol 4-phosphate + H2O <=> myo-Inositol + Orthophosphate (R01186, EC 3.1.3.25). Catalysed by myo-inositol-1(or 4)-monophosphatase: FGL85_09120.
Putrescine <=> N-Acetylputrescine. Acetyl-CoA + Putrescine <=> CoA + N-Acetylputrescine (R01154, EC 2.3.1.57). Catalysed by diamine N-acetyltransferase: FGL85_05350.
3,4-Dihydroxymandelaldehyde <=> 3,4-Dihydroxyphenylethyleneglycol. 3,4-Dihydroxyphenylethyleneglycol + NAD+ <=> 3,4-Dihydroxymandelaldehyde + NADH + H+ (R04880, EC 1.1.1.1). Catalysed by acetaldehyde dehydrogenase / alcohol dehydrogenase: adhE; alcohol dehydrogenase, propanol-preferring: adhP.
3'-Phosphoadenylyl sulfate <=> Adenylyl sulfate. 3'-Phosphoadenylyl sulfate + H2O <=> Adenylyl sulfate + Orthophosphate (R00508, EC 3.1.3.7). Catalysed by bifunctional oligoribonuclease and PAP phosphatase NrnA: FGL85_10425.
D-Galactose <=> D-Tagatose (R13545, EC 5.3.1.4). Catalysed by L-arabinose isomerase: araA.
UDP-L-arabinose <=> UDP-L-arabinofuranose (R09009, EC 5.4.99.9). Catalysed by UDP-galactopyranose mutase: glf.
Lactose <=> alpha-D-Glucose + D-Galactose. Lactose + H2O <=> alpha-D-Glucose + D-Galactose (R01678, EC 3.2.1.23). Catalysed by beta-galactosidase: FGL85_03440, FGL85_03445.
Raffinose <=> Sucrose. Raffinose + H2O <=> D-Galactose + Sucrose (R01103, EC 3.2.1.22). Catalysed by alpha-galactosidase: FGL85_10065.
Raffinose <=> Melibiose. Raffinose + H2O <=> Melibiose + D-Fructose (R02410, EC 3.2.1.26). Catalysed by beta-fructofuranosidase: FGL85_06955, FGL85_07060.
Melibiose <=> D-Glucose. Melibiose + H2O <=> D-Galactose + D-Glucose (R01101, EC 3.2.1.22). Catalysed by alpha-galactosidase: FGL85_10065.
Stachyose <=> D-Gal alpha 1->6D-Gal alpha 1->6D-Glucose. Stachyose + H2O <=> D-Gal alpha 1->6D-Gal alpha 1->6D-Glucose + D-Fructose (R03635, EC 3.2.1.26). Catalysed by beta-fructofuranosidase: FGL85_06955, FGL85_07060.
D-Gal alpha 1->6D-Gal alpha 1->6D-Glucose <=> D-Galactose. D-Gal alpha 1->6D-Gal alpha 1->6D-Glucose + H2O <=> D-Galactose + Melibiose (R05549, EC 3.2.1.22). Catalysed by alpha-galactosidase: FGL85_10065.
Raffinose <=> Stachyose. Stachyose + H2O <=> Raffinose + D-Galactose (R03634, EC 3.2.1.22). Catalysed by alpha-galactosidase: FGL85_10065.
sn-Glycerol 3-phosphate <=> Glycerone phosphate. sn-Glycerol 3-phosphate + NAD+ <=> Glycerone phosphate + NADH + H+ (R00842, EC 1.1.1.94). Catalysed by glycerol-3-phosphate dehydrogenase (NAD(P)+): FGL85_05500.
sn-Glycerol 3-phosphate <=> Glycerone phosphate. sn-Glycerol 3-phosphate + NADP+ <=> Glycerone phosphate + NADPH + H+ (R00844, EC 1.1.1.94). Catalysed by glycerol-3-phosphate dehydrogenase (NAD(P)+): FGL85_05500.
sn-Glycerol 3-phosphate <=> 1-Acyl-sn-glycerol 3-phosphate. Acyl phosphate + sn-Glycerol 3-phosphate <=> 1-Acyl-sn-glycerol 3-phosphate + Orthophosphate (R12241, EC 2.3.1.275). Catalysed by acyl phosphate:glycerol-3-phosphate acyltransferase: plsY (FGL85_09250).
1,2-Diacyl-sn-glycerol <=> Phosphatidate. ATP + 1,2-Diacyl-sn-glycerol <=> ADP + Phosphatidate (R02240, EC 2.7.1.107). Catalysed by diacylglycerol kinase (ATP): FGL85_10390.
Diglucosyldiacylglycerol <=> Glycerophosphoglycoglycerolipid. Phosphatidylglycerol + Diglucosyldiacylglycerol <=> 1,2-Diacyl-sn-glycerol + Glycerophosphoglycoglycerolipid (R05081, EC 2.7.8.20). Catalysed by lipoteichoic acid synthase: FGL85_00040, FGL85_02515.
1,2-Diacyl-sn-glycerol <=> 1,2-Diacyl-3-alpha-D-glucosyl-sn-glycerol. UDP-glucose + 1,2-Diacyl-sn-glycerol <=> UDP + 1,2-Diacyl-3-alpha-D-glucosyl-sn-glycerol (R10850, EC 2.4.1.337). Catalysed by 1,2-diacylglycerol 3-alpha-glucosyltransferase: FGL85_00060.
1,2-Diacyl-3-alpha-D-glucosyl-sn-glycerol <=> alpha-Kojibiosyldiacylglycerol. UDP-glucose + 1,2-Diacyl-3-alpha-D-glucosyl-sn-glycerol <=> UDP + alpha-Kojibiosyldiacylglycerol (R05164, EC 2.4.1.208). Catalysed by 1,2-diacylglycerol-3-alpha-glucose alpha-1,2-glucosyltransferase: FGL85_00055.
alpha-Kojibiosyldiacylglycerol <=> Glycerophosphoglycoglycerolipid. Phosphatidylglycerol + alpha-Kojibiosyldiacylglycerol <=> 1,2-Diacyl-sn-glycerol + Glycerophosphoglycoglycerolipid (R10849, EC 2.7.8.20). Catalysed by lipoteichoic acid synthase: FGL85_00040, FGL85_02515.
N-Acetyl-D-glucosamine 6-phosphate <=> D-Glucosamine 6-phosphate. N-Acetyl-D-glucosamine 6-phosphate + H2O <=> D-Glucosamine 6-phosphate + Acetate (R02059, EC 3.5.1.25). Catalysed by N-acetylglucosamine-6-phosphate deacetylase: nagA (FGL85_04535).
Lactosylceramide <=> Globotriaosylceramide. H2O + Globotriaosylceramide <=> D-Galactose + Lactosylceramide (R05961, EC 3.2.1.22). Catalysed by alpha-galactosidase: FGL85_10065.
CDP-diacylglycerol <=> Phosphatidylglycerophosphate. CDP-diacylglycerol + sn-Glycerol 3-phosphate <=> CMP + Phosphatidylglycerophosphate (R01801, EC 2.7.8.5). Catalysed by CDP-diacylglycerol---glycerol-3-phosphate 3-phosphatidyltransferase: pgsA (FGL85_05435).
Cardiolipin <=> Phosphatidylglycerol. 2 Phosphatidylglycerol <=> Cardiolipin + Glycerol (R07390, EC 2.7.8.-). Catalysed by cardiolipin synthase A/B: cls (FGL85_05415).
D-Glucose 6-phosphate <=> D-Glucose. ATP + D-Glucose <=> ADP + D-Glucose 6-phosphate (R00299, EC 2.7.1.2). Catalysed by glucokinase: FGL85_05970.
D-Glucose 6-phosphate <=> D-Fructose 6-phosphate (R00771, EC 5.3.1.9). Catalysed by glucose-6-phosphate isomerase: FGL85_00270.
Lactosylceramide <=> Glucosylceramide. Lactosylceramide + H2O <=> Glucosylceramide + D-Galactose (R03355, EC 3.2.1.23). Catalysed by beta-galactosidase: FGL85_03440, FGL85_03445.
Cys-Gly <=> Glycine + L-Cysteine. Cys-Gly + H2O <=> L-Cysteine + Glycine (R00899, EC 3.4.11.2). Catalysed by aminopeptidase N: FGL85_04935.
R-S-Cysteinylglycine <=> S-Substituted L-cysteine. R-S-Cysteinylglycine + H2O <=> S-Substituted L-cysteine + Glycine (R04951, EC 3.4.11.2). Catalysed by aminopeptidase N: FGL85_04935.
Glutathione disulfide <=> Glutathione. 2 Glutathione + NADP+ <=> Glutathione disulfide + NADPH + H+ (R00115, EC 1.8.1.7). Catalysed by glutathione reductase (NADPH): FGL85_04500, FGL85_07175, FGL85_07470, FGL85_11065, FGL85_11315, FGL85_11515.
Glutathione disulfide <=> Glutathione. Hydrogen peroxide + 2 Glutathione <=> Glutathione disulfide + 2 H2O (R00274, EC 1.11.1.9). Catalysed by glutathione peroxidase: FGL85_06945.
L-Asparagine <=> L-Aspartate. L-Asparagine + H2O <=> L-Aspartate + Ammonia (R00485, EC 3.5.1.1). Catalysed by L-asparaginase: FGL85_06815.
ITP <=> IMP. ITP + H2O <=> IMP + Diphosphate (R00720, EC 3.6.1.66). Catalysed by XTP/dITP diphosphohydrolase: FGL85_05565, FGL85_09010.
ITP <=> IDP. ATP + IDP <=> ADP + ITP (R00722, EC 2.7.4.6). Catalysed by nucleoside-diphosphate kinase: FGL85_10365.
Ethanol <=> Acetaldehyde. Ethanol + NAD+ <=> Acetaldehyde + NADH + H+ (R00754, EC 1.1.1.1). Catalysed by acetaldehyde dehydrogenase / alcohol dehydrogenase: adhE; alcohol dehydrogenase, propanol-preferring: adhP.
D-Ribose <=> D-Ribose 5-phosphate. ATP + D-Ribose <=> ADP + D-Ribose 5-phosphate (R01051, EC 2.7.1.15). Catalysed by ribokinase: rbsK (FGL85_00120), rbsK (FGL85_00250), rbsK (FGL85_06065), rbsK (FGL85_06875).
ADP-ribose <=> D-Ribose 5-phosphate. ADP-ribose + H2O <=> AMP + D-Ribose 5-phosphate (R01054, EC 3.6.1.13, 3.6.1.-). Catalysed by ADP-ribose diphosphatase: FGL85_06140.
Butanal <=> Butanoyl-CoA. Butanal + CoA + NAD+ <=> Butanoyl-CoA + NADH + H+ (R01172, EC 1.2.1.10). Catalysed by acetaldehyde dehydrogenase / alcohol dehydrogenase: adhE.
O-Acetyl-L-homoserine <=> L-Homocysteine. O-Acetyl-L-homoserine + Hydrogen sulfide <=> L-Homocysteine + Acetate (R01287, EC 2.5.1.49). Catalysed by O-acetylhomoserine (thiol)-lyase: FGL85_07220.
L-Asparagine <=> 2-Oxosuccinamate. L-Asparagine + 2-Oxo acid <=> 2-Oxosuccinamate + L-Amino acid (R01346, EC 2.6.1.14). Catalysed by asparagine---oxo-acid transaminase: FGL85_09345.
2-Oxosuccinamate <=> Oxaloacetate. 2-Oxosuccinamate + H2O <=> Oxaloacetate + Ammonia (R00348, EC 3.5.1.3). Catalysed by omega-amidase: FGL85_02385.
1,4-beta-D-Xylan <=> D-Xylose. D-Xylose + 1,4-beta-D-Xylan <=> 1,4-beta-D-Xylan + H2O (R01433, EC 3.2.1.37). Catalysed by xylan 1,4-beta-xylosidase: FGL85_03370.
D-Xylose <=> D-Xylulose (R01432, EC 5.3.1.5). Catalysed by xylose isomerase: xylA.
O-Acetyl-L-homoserine <=> L-Homoserine. Acetyl-CoA + L-Homoserine <=> CoA + O-Acetyl-L-homoserine (R01776, EC 2.3.1.31). Catalysed by homoserine O-succinyltransferase/O-acetyltransferase: FGL85_03680.
O-Acetyl-L-homoserine <=> L-Homocysteine. O-Acetyl-L-homoserine + Thiosulfate + Thioredoxin + H+ <=> L-Homocysteine + Sulfite + Thioredoxin disulfide + Acetate (R02026). Catalysed by cystathionine gamma-synthase: FGL85_03685; O-acetylhomoserine (thiol)-lyase: FGL85_07220.
Nicotinamide-beta-riboside <=> Nicotinamide. Nicotinamide-beta-riboside + Orthophosphate <=> Nicotinamide + alpha-D-Ribose 1-phosphate (R02294, EC 2.4.2.1). Catalysed by purine-nucleoside phosphorylase: deoD.
Nicotinamide D-ribonucleotide <=> NAD+. ATP + Nicotinamide D-ribonucleotide <=> Diphosphate + NAD+ (R00137, EC 2.7.7.1, 2.7.7.18). Catalysed by nicotinate-nucleotide adenylyltransferase: FGL85_10885; HTH-type transcriptional regulator, transcriptional repressor of NAD biosynthesis genes: FGL85_10025.
Nicotinamide D-ribonucleotide <=> Nicotinamide. Nicotinamide D-ribonucleotide + Diphosphate <=> Nicotinamide + 5-Phospho-alpha-D-ribose 1-diphosphate (R01271, EC 2.4.2.12). Catalysed by nicotinamide phosphoribosyltransferase: FGL85_05880.
Nicotinamide-beta-riboside <=> Nicotinamide D-ribonucleotide. ATP + Nicotinamide-beta-riboside <=> ADP + Nicotinamide D-ribonucleotide (R02324, EC 2.7.1.22). Catalysed by HTH-type transcriptional regulator, transcriptional repressor of NAD biosynthesis genes: FGL85_10025.
Deoxycytidine <=> Deoxyuridine. Deoxycytidine + H2O <=> Deoxyuridine + Ammonia (R02485, EC 3.5.4.5). Catalysed by cytidine deaminase: FGL85_04635.
Deoxyuridine <=> dUMP. ATP + Deoxyuridine <=> ADP + dUMP (R02099, EC 2.7.1.21). Catalysed by thymidine kinase: FGL85_03770.
Deoxyuridine <=> Uracil. Deoxyuridine + Orthophosphate <=> Uracil + 2-Deoxy-D-ribose 1-phosphate (R02484, EC 2.4.2.1). Catalysed by purine-nucleoside phosphorylase: deoD.
(R)-S-Lactoylglutathione <=> Methylglyoxal. (R)-S-Lactoylglutathione <=> Glutathione + Methylglyoxal (R02530, EC 4.4.1.5). Catalysed by lactoylglutathione lyase: FGL85_05515.
beta-D-Fructose 6-phosphate <=> alpha-D-Glucose 6-phosphate. alpha-D-Glucose 6-phosphate <=> beta-D-Fructose 6-phosphate (R02740, EC 5.3.1.9). Catalysed by glucose-6-phosphate isomerase: FGL85_00270.
2-Deoxy-D-ribose 1-phosphate <=> 2-Deoxy-D-ribose 5-phosphate (R02749, EC 5.4.2.7). Catalysed by phosphopentomutase: FGL85_00245.
2-Deoxy-D-ribose 5-phosphate <=> Deoxyribose. 2-Deoxy-D-ribose 5-phosphate + ADP <=> Deoxyribose + ATP (R02750, EC 2.7.1.15, 2.7.1.229). Catalysed by ribokinase: rbsK.
3-Oxoacyl-[acyl-carrier protein] <=> (3R)-3-Hydroxyacyl-[acyl-carrier protein]. (3R)-3-Hydroxyacyl-[acyl-carrier protein] + NADP+ <=> 3-Oxoacyl-[acyl-carrier protein] + NADPH + H+ (R02767, EC 1.1.1.100). Catalysed by 3-oxoacyl-[acyl-carrier protein] reductase: FGL85_00605, FGL85_08305.
(3R)-3-Hydroxyacyl-[acyl-carrier protein] <=> trans-2,3-Dehydroacyl-[acyl-carrier protein]. (3R)-3-Hydroxyacyl-[acyl-carrier protein] <=> trans-2,3-Dehydroacyl-[acyl-carrier protein] + H2O (R10208, EC 4.2.1.59). Catalysed by 3-hydroxyacyl-[acyl-carrier-protein] dehydratase: fabZ.
UDP-N-acetylmuramoyl-L-alanine <=> UDP-N-acetylmuramoyl-L-alanyl-D-glutamate. ATP + UDP-N-acetylmuramoyl-L-alanine + D-Glutamate <=> ADP + Orthophosphate + UDP-N-acetylmuramoyl-L-alanyl-D-glutamate (R02783, EC 6.3.2.9). Catalysed by UDP-N-acetylmuramoylalanine--D-glutamate ligase: FGL85_09925.
UDP-N-acetylmuramoyl-L-alanyl-gamma-D-glutamyl-L-lysine <=> UDPMurNAc(oyl-L-Ala-D-gamma-Glu-L-Lys-D-Ala-D-Ala). ATP + UDP-N-acetylmuramoyl-L-alanyl-gamma-D-glutamyl-L-lysine + D-Alanyl-D-alanine <=> ADP + Orthophosphate + UDPMurNAc(oyl-L-Ala-D-gamma-Glu-L-Lys-D-Ala-D-Ala) (R04573, EC 6.3.2.10). Catalysed by UDP-N-acetylmuramoyl-tripeptide--D-alanyl-D-alanine ligase: FGL85_04680.
UDPMurNAc(oyl-L-Ala-D-gamma-Glu-L-Lys-D-Ala-D-Ala) <=> MurAc(oyl-L-Ala-D-gamma-Glu-L-Lys-D-Ala-D-Ala)-diphospho-undecaprenol. UDPMurNAc(oyl-L-Ala-D-gamma-Glu-L-Lys-D-Ala-D-Ala) + di-trans,poly-cis-Undecaprenyl phosphate <=> UMP + MurAc(oyl-L-Ala-D-gamma-Glu-L-Lys-D-Ala-D-Ala)-diphospho-undecaprenol (R05629, EC 2.7.8.13). Catalysed by phospho-N-acetylmuramoyl-pentapeptide-transferase: FGL85_09930.
MurAc(oyl-L-Ala-D-gamma-Glu-L-Lys-D-Ala-D-Ala)-diphospho-undecaprenol <=> Undecaprenyl-diphospho-N-acetylmuramoyl-(N-acetylglucosamine)-L-alanyl-gamma-D-glutamyl-L-lysyl-D-alanyl-D-alanine. MurAc(oyl-L-Ala-D-gamma-Glu-L-Lys-D-Ala-D-Ala)-diphospho-undecaprenol + UDP-N-acetyl-alpha-D-glucosamine <=> Undecaprenyl-diphospho-N-acetylmuramoyl-(N-acetylglucosamine)-L-alanyl-gamma-D-glutamyl-L-lysyl-D-alanyl-D-alanine + UDP (R05662, EC 2.4.1.227). Catalysed by UDP-N-acetylglucosamine--N-acetylmuramyl-(pentapeptide) pyrophosphoryl-undecaprenol N-acetylglucosamine transferase: murG.
Undecaprenyl-diphospho-N-acetylmuramoyl-(N-acetylglucosamine)-L-alanyl-gamma-D-glutamyl-L-lysyl-D-alanyl-D-alanine <=> Undecaprenyl-diphospho-N-acetylmuramoyl-(N-acetylglucosamine)-L-alanyl-D-isoglutaminyl-L-lysyl-D-alanyl-D-alanine. ATP + Undecaprenyl-diphospho-N-acetylmuramoyl-(N-acetylglucosamine)-L-alanyl-gamma-D-glutamyl-L-lysyl-D-alanyl-D-alanine + Ammonia <=> ADP + Orthophosphate + Undecaprenyl-diphospho-N-acetylmuramoyl-(N-acetylglucosamine)-L-alanyl-D-isoglutaminyl-L-lysyl-D-alanyl-D-alanine (R05030, EC 6.3.5.13). Catalysed by lipid II isoglutaminyl synthase (glutamine-hydrolysing): FGL85_03740; lipid II isoglutaminyl synthase (glutamine-hydrolysing): FGL85_03745.
Undecaprenyl-diphospho-N-acetylmuramoyl-(N-acetylglucosamine)-L-alanyl-gamma-D-glutamyl-L-lysyl-D-alanyl-D-alanine <=> Undecaprenyl-diphospho-N-acetylmuramoyl-(N-acetylglucosamine)-L-alanyl-gamma-D-glutamyl-L-lysyl-(L-alanyl)-D-alanyl-D-alanine. L-Alanyl-tRNA + Undecaprenyl-diphospho-N-acetylmuramoyl-(N-acetylglucosamine)-L-alanyl-gamma-D-glutamyl-L-lysyl-D-alanyl-D-alanine <=> tRNA(Ala) + Undecaprenyl-diphospho-N-acetylmuramoyl-(N-acetylglucosamine)-L-alanyl-gamma-D-glutamyl-L-lysyl-(L-alanyl)-D-alanyl-D-alanine (R08779, EC 2.3.2.10). Catalysed by serine/alanine adding enzyme: FGL85_03835.
Undecaprenyl-diphospho-N-acetylmuramoyl-(N-acetylglucosamine)-L-alanyl-gamma-D-glutamyl-L-lysyl-(L-alanyl)-D-alanyl-D-alanine <=> Undecaprenyl-diphospho-N-acetylmuramoyl-(N-acetylglucosamine)-L-alanyl-gamma-D-glutamyl-L-lysyl-(L-alanyl-L-alanyl)-D-alanyl-D-alanine. L-Alanyl-tRNA + Undecaprenyl-diphospho-N-acetylmuramoyl-(N-acetylglucosamine)-L-alanyl-gamma-D-glutamyl-L-lysyl-(L-alanyl)-D-alanyl-D-alanine <=> tRNA(Ala) + Undecaprenyl-diphospho-N-acetylmuramoyl-(N-acetylglucosamine)-L-alanyl-gamma-D-glutamyl-L-lysyl-(L-alanyl-L-alanyl)-D-alanyl-D-alanine (R08780, EC 2.3.2.-). Catalysed by alanine adding enzyme: FGL85_00435.
XTP <=> Xanthosine 5'-phosphate. XTP + H2O <=> Xanthosine 5'-phosphate + Diphosphate (R02720, EC 3.6.1.66). Catalysed by XTP/dITP diphosphohydrolase: FGL85_05565, FGL85_09010.
Pantetheine <=> Pantetheine 4'-phosphate. ATP + Pantetheine <=> ADP + Pantetheine 4'-phosphate (R02971, EC 2.7.1.33). Catalysed by type I pantothenate kinase: FGL85_03075.
UDP-N-acetylmuramoyl-L-alanine <=> UDP-N-acetylmuramate. ATP + UDP-N-acetylmuramate + L-Alanine <=> ADP + Orthophosphate + UDP-N-acetylmuramoyl-L-alanine (R03193, EC 6.3.2.8). Catalysed by UDP-N-acetylmuramate--alanine ligase: FGL85_06170.
O-Acetyl-L-homoserine <=> L-Cystathionine. O-Acetyl-L-homoserine + L-Cysteine <=> L-Cystathionine + Acetate (R03217, EC 2.5.1.48). Catalysed by cystathionine gamma-synthase: FGL85_03685.
2',3'-Cyclic AMP <=> 3'-AMP. 2',3'-Cyclic AMP + H2O <=> 3'-AMP (R03537, EC 3.1.4.16). Catalysed by 2',3'-cyclic-nucleotide 2'-phosphodiesterase / 3'-nucleotidase: FGL85_00895, FGL85_03175.
3'-AMP <=> Adenosine. 3'-AMP + H2O <=> Adenosine + Orthophosphate (R01562, EC 3.1.3.6). Catalysed by 2',3'-cyclic-nucleotide 2'-phosphodiesterase / 3'-nucleotidase: FGL85_00895, FGL85_03175.
2',3'-Cyclic UMP <=> 3'-UMP. 2',3'-Cyclic UMP + H2O <=> 3'-UMP (R03538, EC 3.1.4.16). Catalysed by 2',3'-cyclic-nucleotide 2'-phosphodiesterase / 3'-nucleotidase: FGL85_00895, FGL85_03175.
3'-UMP <=> Uridine. 3'-UMP + H2O <=> Uridine + Orthophosphate (R01877, EC 3.1.3.6). Catalysed by 2',3'-cyclic-nucleotide 2'-phosphodiesterase / 3'-nucleotidase: FGL85_00895, FGL85_03175.
Carbamate <=> Carbamoyl phosphate. ATP + Carbamate <=> ADP + Carbamoyl phosphate (R01395, EC 6.3.5.5). Catalysed by carbamoyl-phosphate synthase large subunit: carB, FGL85_09280; carbamoyl-phosphate synthase small subunit: FGL85_06370, FGL85_09285.
L-Selenocysteine <=> L-Alanine + Hydrogen selenide. L-Selenocysteine + Reduced acceptor <=> Hydrogen selenide + L-Alanine + Acceptor (R03599, EC 4.4.1.16). Catalysed by cysteine desulfurase / selenocysteine lyase: FGL85_05010.
Phylloquinone <=> Phylloquinol. Phylloquinone + NADH + H+ <=> Phylloquinol + NAD+ (R03816, EC 1.6.5.2). Catalysed by NAD(P)H dehydrogenase (quinone): FGL85_07980.
Glutaminyl-tRNA <=> L-Glutamyl-tRNA(Gln). Glutaminyl-tRNA + L-Glutamate + Orthophosphate + ADP <=> L-Glutamyl-tRNA(Gln) + L-Glutamine + ATP + H2O (R03905, EC 6.3.5.7). Catalysed by aspartyl-tRNA(Asn)/glutamyl-tRNA(Gln) amidotransferase subunit A: gatA (FGL85_10400); aspartyl-tRNA(Asn)/glutamyl-tRNA(Gln) amidotransferase subunit B: gatB (FGL85_10395); aspartyl-tRNA(Asn)/glutamyl-tRNA(Gln) amidotransferase subunit C: gatC (FGL85_10405).
L-Glutamyl-tRNA(Gln) <=> L-Glutamate. ATP + L-Glutamate + tRNA(Gln) <=> AMP + Diphosphate + L-Glutamyl-tRNA(Gln) (R03651, EC 6.1.1.24). Catalysed by nondiscriminating glutamyl-tRNA synthetase: FGL85_01650.
2',3'-Cyclic CMP <=> 3'-CMP. 2',3'-Cyclic CMP + H2O <=> 3'-CMP (R03929, EC 3.1.4.16). Catalysed by 2',3'-cyclic-nucleotide 2'-phosphodiesterase / 3'-nucleotidase: FGL85_00895, FGL85_03175.
3'-CMP <=> Cytidine. 3'-CMP + H2O <=> Cytidine + Orthophosphate (R02370, EC 3.1.3.6). Catalysed by 2',3'-cyclic-nucleotide 2'-phosphodiesterase / 3'-nucleotidase: FGL85_00895, FGL85_03175.
alpha-D-Galactosyl-(1->4)-beta-D-galactosyl-(1->4)-beta-D-glucosyl-(1<->1)-ceramide <=> Lactosylceramide. alpha-D-Galactosyl-(1->4)-beta-D-galactosyl-(1->4)-beta-D-glucosyl-(1<->1)-ceramide + H2O <=> D-Galactose + Lactosylceramide (R03618, EC 3.2.1.22). Catalysed by alpha-galactosidase: FGL85_10065.
(2S,3S)-3-Hydroxy-2-methylbutanoyl-CoA <=> 2-Methylacetoacetyl-CoA. (2S,3S)-3-Hydroxy-2-methylbutanoyl-CoA + NAD+ <=> 2-Methylacetoacetyl-CoA + NADH + H+ (R04203, EC 1.1.1.35). Catalysed by 3-hydroxyacyl-CoA dehydrogenase: FGL85_11125.
L-Selenocysteine <=> L-Selenocystathionine. O-Phosphorylhomoserine + L-Selenocysteine <=> L-Selenocystathionine + Orthophosphate (R04944, EC 2.5.1.48). Catalysed by cystathionine gamma-synthase: FGL85_03685.
L-Selenocystathionine <=> Selenohomocysteine. L-Selenocystathionine + H2O <=> Selenohomocysteine + Ammonia + Pyruvate (R04941, EC 4.4.1.13). Catalysed by cysteine-S-conjugate beta-lyase: FGL85_02665, FGL85_03690.
Selenohomocysteine <=> L-Selenomethionine. Selenohomocysteine + 5-Methyltetrahydropteroyltri-L-glutamate <=> L-Selenomethionine + Tetrahydropteroyltri-L-glutamate (R09365, EC 2.1.1.14). Catalysed by 5-methyltetrahydropteroyltriglutamate--homocysteine methyltransferase: metE.
L-Selenomethionine <=> Selenomethionyl-tRNA(Met). ATP + L-Selenomethionine + tRNA(Met) <=> AMP + Diphosphate + Selenomethionyl-tRNA(Met) (R04773, EC 6.1.1.10). Catalysed by methionyl-tRNA synthetase: metG (FGL85_00655).
L-Selenocysteine <=> L-Selenocystathionine. O-Succinyl-L-homoserine + L-Selenocysteine <=> L-Selenocystathionine + Succinate (R04946, EC 2.5.1.48). Catalysed by cystathionine gamma-synthase: FGL85_03685.
2',3'-Cyclic GMP <=> Guanosine 3'-phosphate. 2',3'-Cyclic GMP + H2O <=> Guanosine 3'-phosphate (R05135, EC 3.1.4.16). Catalysed by 2',3'-cyclic-nucleotide 2'-phosphodiesterase / 3'-nucleotidase: FGL85_00895, FGL85_03175.
Guanosine 3'-phosphate <=> Guanosine. Guanosine 3'-phosphate + H2O <=> Guanosine + Orthophosphate (R02148, EC 3.1.3.6). Catalysed by 2',3'-cyclic-nucleotide 2'-phosphodiesterase / 3'-nucleotidase: FGL85_00895, FGL85_03175.
trans-3-Chloroallyl aldehyde <=> trans-3-Chloro-2-propene-1-ol. trans-3-Chloro-2-propene-1-ol + NAD+ <=> trans-3-Chloroallyl aldehyde + NADH + H+ (R05233, EC 1.1.1.1). Catalysed by acetaldehyde dehydrogenase / alcohol dehydrogenase: adhE; alcohol dehydrogenase, propanol-preferring: adhP.
cis-3-Chloroallyl aldehyde <=> cis-3-Chloro-2-propene-1-ol. cis-3-Chloro-2-propene-1-ol + NAD+ <=> cis-3-Chloroallyl aldehyde + NADH + H+ (R05234, EC 1.1.1.1). Catalysed by acetaldehyde dehydrogenase / alcohol dehydrogenase: adhE; alcohol dehydrogenase, propanol-preferring: adhP.
4-Chlorocatechol <=> 5-Chloro-2-hydroxymuconic semialdehyde. 4-Chlorocatechol + Oxygen <=> 5-Chloro-2-hydroxymuconic semialdehyde (R05406, EC 1.13.11.2). Catalysed by catechol 2,3-dioxygenase: FGL85_10910.
(R)-Lipoate <=> Lipoyl-AMP. ATP + (R)-Lipoate <=> Diphosphate + Lipoyl-AMP (R07770, EC 6.3.1.20). Catalysed by lipoate---protein ligase: FGL85_08995.
N-Acetyl-D-galactosamine <=> N-Acetyl-D-galactosamine 6-phosphate. N-Acetyl-D-galactosamine + Protein N(pi)-phospho-L-histidine <=> N-Acetyl-D-galactosamine 6-phosphate + Protein histidine (R08366, EC 2.7.1.-). Catalysed by N-acetylgalactosamine PTS system EIIA component: FGL85_08180.
D-Galactosamine <=> D-Galactosamine 6-phosphate. D-Galactosamine + Protein N(pi)-phospho-L-histidine <=> D-Galactosamine 6-phosphate + Protein histidine (R08367, EC 2.7.1.-). Catalysed by N-acetylgalactosamine PTS system EIIA component: FGL85_08180.
scyllo-Inositol <=> 2,4,6/3,5-Pentahydroxycyclohexanone. scyllo-Inositol + NADP+ <=> 2,4,6/3,5-Pentahydroxycyclohexanone + NADPH + H+ (R09954, EC 1.1.1.-). Catalysed by scyllo-inositol 2-dehydrogenase (NADP+): FGL85_07265.
Linamarin <=> Acetone cyanohydrin. Linamarin + H2O <=> Acetone cyanohydrin + beta-D-Glucose (R10040, EC 3.2.1.21). Catalysed by beta-glucosidase: FGL85_06985.
(S)-2-Aminobutanoate <=> 2-Oxobutanoate. (S)-2-Aminobutanoate + 2-Oxoglutarate <=> 2-Oxobutanoate + L-Glutamate (R10991, EC 2.6.1.42). Catalysed by branched-chain amino acid aminotransferase: FGL85_09035.
(S)-2-Aminobutanoate <=> gamma-L-Glutamyl-L-2-aminobutyrate. ATP + L-Glutamate + (S)-2-Aminobutanoate <=> ADP + Orthophosphate + gamma-L-Glutamyl-L-2-aminobutyrate (R10993, EC 6.3.2.2). Catalysed by glutamate---cysteine ligase: FGL85_02115.
(R)-Lipoate <=> Enzyme N6-(lipoyl)lysine. ATP + (R)-Lipoate + [Lipoyl-carrier protein]-L-lysine <=> Protein N6-(lipoyl)lysine + AMP + Diphosphate (R11143, EC 6.3.1.20). Catalysed by lipoate---protein ligase: FGL85_08995.
Isomaltose <=> D-Glucose. Isomaltose + H2O <=> alpha-D-Glucose + D-Glucose (R01718, EC 3.2.1.10). Catalysed by oligo-1,6-glucosidase: FGL85_08005, FGL85_08010, FGL85_08885, FGL85_08895.
Acyl-[acyl-carrier protein] <=> Acyl phosphate. Acyl-[acyl-carrier protein] + Orthophosphate <=> Acyl phosphate + Acyl-carrier protein (R12240, EC 2.3.1.274). Catalysed by phosphate acyltransferase: plsX (FGL85_05205).
(R)-Lipoate <=> Lipoylprotein. ATP + (R)-Lipoate + Glycine cleavage system H <=> Lipoylprotein + AMP + Diphosphate (R12433, EC 6.3.1.20). Catalysed by lipoate---protein ligase: FGL85_08995.
Dihydrolipoate <=> Dihydrolipoyl-AMP. ATP + Dihydrolipoate <=> Dihydrolipoyl-AMP + Diphosphate (R12434). Catalysed by lipoate---protein ligase: FGL85_08995.
Daidzin <=> Daidzein. Daidzin + H2O <=> Daidzein + beta-D-Glucose (R13051, EC 3.2.1.21). Catalysed by beta-glucosidase: FGL85_06985.
Acyl-[acyl-carrier protein] + Malonyl-[acyl-carrier protein] <=> 3-Oxoacyl-[acyl-carrier protein] + CO2 + Acyl-carrier protein (R02768, EC 2.3.1.179). Catalysed by 3-oxoacyl-[acyl-carrier-protein] synthase II: fabF.

## Other genes on the map
atpB (FGL85_03115): F0F1 ATP synthase subunit A [K02108]
atpF (FGL85_03125): F0F1 ATP synthase subunit B [K02109]
atpE (FGL85_03120): F0F1 ATP synthase subunit C [K02110]
FGL85_03135: F0F1 ATP synthase subunit alpha [K02111; EC 7.1.2.2, 7.2.2.1]
atpD (FGL85_03145): F0F1 ATP synthase subunit beta [K02112; EC 7.1.2.2, 7.2.2.1]
FGL85_03130: F0F1 ATP synthase subunit delta [K02113]
FGL85_03150: F0F1 ATP synthase subunit epsilon [K02114]
FGL85_03140: F0F1 ATP synthase subunit gamma [K02115]
FGL85_00275: glucosamine-6-phosphate deaminase [K02564; EC 3.5.99.6]
FGL85_01325: NAD(P)/FAD-dependent oxidoreductase [K03885; EC 1.6.5.9]
FGL85_05790: carboxypeptidase [K05366; EC 2.4.99.28, 3.4.16.4]
FGL85_00280: D-alanyl-D-alanine carboxypeptidase [K07258; EC 3.4.16.4]
FGL85_02650: D-alanyl-D-alanine carboxypeptidase [K07258; EC 3.4.16.4]
FGL85_08055: D-alanyl-D-alanine carboxypeptidase [K07258; EC 3.4.16.4]
FGL85_00715: M15 family metallopeptidase [K07260; EC 3.4.17.14]
FGL85_08050: M15 family metallopeptidase [K07260; EC 3.4.17.14]
FGL85_09935: PASTA domain-containing protein [K08724]
FGL85_02390: pyridoxal phosphate-dependent aminotransferase [K08969; EC 2.6.1.117]
FGL85_06345: PBP1A family penicillin-binding protein [K12555; EC 2.4.99.28, 3.4.16.4]
FGL85_02060: DoxX family protein [K16937; EC 1.8.5.2]
FGL85_00430: penicillin-binding protein 2 [K21465]

## Modules complete in this genome
Tryptophan biosynthesis, chorismate => tryptophan (M00023)
C10-C20 isoprenoid biosynthesis, bacteria (M00364)
Histidine biosynthesis, PRPP => histidine (M00026)
Ornithine biosynthesis, glutamate => ornithine (M00028)
De novo purine biosynthesis, PRPP + glutamine => IMP (M00048)
Adenine ribonucleotide biosynthesis, IMP => ADP,ATP (M00049)
Guanine ribonucleotide biosynthesis, IMP => GDP,GTP (M00050)
Pyrimidine ribonucleotide biosynthesis, UMP => UDP/UTP,CDP/CTP (M00052)
Deoxyribonucleotide biosynthesis, ADP/GDP/CDP/UDP => dATP/dGTP/dCTP/dUTP (M00053)
beta-Oxidation, acyl-CoA synthesis (M00086)
C1-unit interconversion, prokaryotes (M00140)
Glycolysis, core module involving three-carbon compounds (M00002)
PRPP biosynthesis, ribose-5P => PRPP (M00005)
Pentose phosphate pathway, oxidative phase, glucose-6P => ribulose-5P (M00006)
Menaquinone biosynthesis, chorismate (+ polyprenyl-PP) => menaquinol (M00116)
Proline biosynthesis, glutamate => proline (M00015)
Methionine biosynthesis, aspartate => homoserine => methionine (M00017)
Threonine biosynthesis, aspartate => homoserine => threonine (M00018)
Coenzyme A biosynthesis, pantothenate => CoA (M00120)
UDP-Glc biosynthesis, Glc => UDP-Glc (M00549)
Galactose degradation, Leloir pathway, galactose => alpha-D-glucose-1P (M00632)
UDP-Gal biosynthesis, Gal => UDP-Gal (M00554)
F-type ATPase, prokaryotes and chloroplasts (M00157)
Phosphate acetyltransferase-acetate kinase pathway, acetyl-CoA => acetate (M00579)
Leucine biosynthesis, 2-oxoisovalerate => 2-oxoisocaproate (M00432)
Fatty acid biosynthesis, initiation (M00082)
Fatty acid biosynthesis, elongation (M00083)
Pyruvate oxidation, pyruvate => acetyl-CoA (M00307)
Arginine biosynthesis, ornithine => arginine (M00844)
dTDP-L-Rha biosynthesis, Glc-1P => dTDP-L-Rha (M00793)
Pyrimidine deoxyribonucleotide biosynthesis, UDP => dTTP (M00938)
UDP-GlcNAc biosynthesis, prokaryotes, Fru-6P => UDP-GlcNAc (M00909)
Thiamine salvage pathway, HMP/HET => TMP (M00899)
UDP-MurNAc biosynthesis, Fru-6P => UDP-MurNAc (M00995)
UDP-Galf biosynthesis, UDP-Glc => UDP-Galf (M01004)

## Related pathways
Glycolysis / Gluconeogenesis; Citrate cycle (TCA cycle); Pentose phosphate pathway; Pentose and glucuronate interconversions; Fructose and mannose metabolism; Galactose metabolism; Ascorbate and aldarate metabolism; Fatty acid biosynthesis; Fatty acid elongation; Fatty acid degradation; Ubiquinone and other terpenoid-quinone biosynthesis; Oxidative phosphorylation; Arginine biosynthesis; Purine metabolism; Pyrimidine metabolism; Alanine, aspartate and glutamate metabolism; Glycine, serine and threonine metabolism; Monobactam biosynthesis; Cysteine and methionine metabolism; Valine, leucine and isoleucine degradation; Valine, leucine and isoleucine biosynthesis; Lysine biosynthesis; Lysine degradation; Arginine and proline metabolism; Carbapenem biosynthesis; Histidine metabolism; Tyrosine metabolism; Phenylalanine metabolism; Benzoate degradation; Tryptophan metabolism; Phenylalanine, tyrosine and tryptophan biosynthesis; Novobiocin biosynthesis; Taurine and hypotaurine metabolism; Selenocompound metabolism; Cyanoamino acid metabolism; D-Amino acid metabolism; Glutathione metabolism; Starch and sucrose metabolism; Other glycan degradation; Amino sugar and nucleotide sugar metabolism; Streptomycin biosynthesis; Polyketide sugar unit biosynthesis; Acarbose and validamycin biosynthesis; Lipopolysaccharide biosynthesis; O-Antigen nucleotide sugar biosynthesis; Exopolysaccharide biosynthesis; Peptidoglycan biosynthesis; Teichoic acid biosynthesis; Glycerolipid metabolism; Inositol phosphate metabolism; Glycerophospholipid metabolism; Sphingolipid metabolism; Pyruvate metabolism; Dioxin degradation; Xylene degradation; Chloroalkane and chloroalkene degradation; Naphthalene degradation; Glyoxylate and dicarboxylate metabolism; Propanoate metabolism; Butanoate metabolism; C5-Branched dibasic acid metabolism; One carbon pool by folate; Methane metabolism; Carbon fixation by Calvin cycle; Other carbon fixation pathways; Thiamine metabolism; Riboflavin metabolism; Vitamin B6 metabolism; Nicotinate and nicotinamide metabolism; Pantothenate and CoA biosynthesis; Biotin metabolism; Lipoic acid metabolism; Folate biosynthesis; Porphyrin metabolism; Terpenoid backbone biosynthesis; Nitrogen metabolism; Sulfur metabolism; Degradation of flavonoids; Biosynthesis of various plant secondary metabolites
